One subsystem of Path2Models BMID000000140383, a genome-scale metabolic model of Pseudomonas syringae pv. tomato (strain DC3000): 22 reactions and 31 genes.
The model assigns no subsystems; reactions are grouped by the KEGG pathway of their KEGG reaction, so a group may be only a fragment of its pathway. Arrows are two-way because the pipeline did not curate directions.

reaction | equation | compartment | EC | gene rule | PMID
Butanoyl-CoA:oxygen 2-oxidoreductase | H(+) + crotonoyl-CoA(4-) + FADH2 <-> H(+) + butanoyl-CoA + FAD | intracellular | 1.3.3.6, 1.3.8.1, 1.3.8.7, 1.3.99.-, 1.3.99.2, 1.3.99.3 | PSPTO_RS19985 or PSPTO_RS25960 or PSPTO_RS14195 | -
Butanoyl-CoA:(acceptor) 2,3-oxidoreductase | H(+) + NADH(2-) + crotonoyl-CoA(4-) <-> butanoyl-CoA + NAD(+) | intracellular | 1.3.1.44, 1.3.8.1, 1.3.99.2 | PSPTO_RS25960 or PSPTO_RS14195 or PSPTO_RS19985 | -
(S)-3-Hydroxybutanoyl-CoA:NAD+ oxidoreductase | H(+) + NADH(2-) + acetoacetyl-CoA(4-) <-> (S)-3-hydroxybutanoyl-CoA(4-) + NAD(+) | intracellular | 1.1.1.157, 1.1.1.211, 1.1.1.35 | fadB | -
(S)-3-Hydroxybutanoyl-CoA hydro-lyase | H2O + crotonoyl-CoA(4-) <-> (S)-3-hydroxybutanoyl-CoA(4-) | intracellular | 4.2.1.-, 4.2.1.116, 4.2.1.17, 4.2.1.55 | PSPTO_RS10695 or PSPTO_RS14060 or PSPTO_RS16345 or fadB | -
(S)-3-Hydroxybutanoyl-CoA 3-epimerase | (R)-3-hydroxybutanoyl-CoA(4-) <-> (S)-3-hydroxybutanoyl-CoA(4-) | intracellular | 5.1.2.3 | fadB | -
(S)-3-Hydroxybutanoyl-CoA:NADP+ oxidoreductase | H(+) + acetoacetyl-CoA(4-) + NADPH <-> (S)-3-hydroxybutanoyl-CoA(4-) + NADP(+) | intracellular | 1.1.1.157, 1.1.1.35 | fadB | -
Succinate-semialdehyde:NADP+ oxidoreductase | 2 H(+) + succinate(2-) + NADPH <-> 4-oxobutanoate + H2O + NADP(+) | intracellular | 1.2.1.16, 1.2.1.79 | PSPTO_RS01365 or PSPTO_RS13855 | -
R03545 | H(+) + butanal + NADPH <-> butan-1-ol + NADP(+) | intracellular | 1.1.1.- | PSPTO_RS15275 | -
R03544 | H(+) + NADH(2-) + butanal <-> butan-1-ol + NAD(+) | intracellular | 1.1.1.- | PSPTO_RS15275 | -
Succinate-semialdehyde:NAD+ oxidoreductase | 2 H(+) + NADH(2-) + succinate(2-) <-> 4-oxobutanoate + H2O + NAD(+) | intracellular | 1.2.1.16, 1.2.1.24 | PSPTO_RS01365 or PSPTO_RS13855 | -
(R)-Malate:NAD+ oxidoreductase (decarboxylating) | (R)-malate(2-) + NAD(+) <-> NADH(2-) + CO(2) + pyruvate | intracellular | 1.1.1.83 | PSPTO_RS13765 | -
pyruvate:pyruvate acetaldehydetransferase (decarboxylating) | H(+) + 2 pyruvate <-> CO(2) + 2-acetyllactate | intracellular | 2.2.1.6, 4.1.3.18 | PSPTO_RS05165 or ilvN | -
pyruvate:ferredoxin 2-oxidoreductase (CoA-acetylating) | H(+) + CO(2) + reduced ferredoxin + acetyl-CoA(4-) <-> CoA + oxidized ferredoxin + pyruvate | intracellular | 1.2.7.-, 1.2.7.1 | lpdA or aceE or PSPTO_RS20010 or aceE or aceF | -
4-aminobutyrate transaminase (pyruvate dependent) | 4-oxobutanoate + L-alanine zwitterion <-> 4-aminobutanoate + pyruvate | intracellular | 2.6.1.-, 2.6.1.96 | gabT | -
4-aminobutanoate:2-oxoglutarate aminotransferase | 4-oxobutanoate + L-glutamate <-> 4-aminobutanoate + 2-oxoglutarate | intracellular | 2.6.1.19 | gabT | -
Acetyl-CoA:formate C-acetyltransferase | CoA + pyruvate <-> acetyl-CoA(4-) + formate | intracellular | 1.97.1.4, 2.3.1.54 | lpdA or aceE or PSPTO_RS20010 or aceE or aceF | -
Acetyl-CoA:acetyl-CoA C-acetyltransferase | CoA + acetoacetyl-CoA(4-) <-> 2 acetyl-CoA(4-) | intracellular | 2.3.1.16, 2.3.1.9 | PSPTO_RS03915 or PSPTO_RS05050 or PSPTO_RS16350 | -
(S)-3-hydroxy-3-methylglutaryl-CoA acetoacetate-lyase (acetyl-CoA-forming) | acetoacetate + acetyl-CoA(4-) <-> (3S)-3-hydroxy-3-methylglutaryl-CoA(5-) | intracellular | 4.1.3.4 | PSPTO_RS14180 | -
(E)-Glutaconate CoA-transferase | H(+) + 2-hydroxyglutarate(2-) + acetyl-CoA(4-) <-> acetate + 2-Hydroxyglutaryl-CoA | intracellular | 2.8.3.12 | PSPTO_RS22340 or PSPTO_RS22345 | -
succinyl-CoA:acetoacetate CoA-transferase | acetoacetate + succinyl-CoA(5-) <-> acetoacetyl-CoA(4-) + succinate(2-) | intracellular | 2.8.3.5 | PSPTO_RS17885 or PSPTO_RS17890 | -
Succinate:ubiquinone oxidoreductase | succinate(2-) + Ubiquinone <-> Ubiquinol + fumarate(2-) | intracellular | 1.3.5.1 | sdhC or sdhD or sdhA or PSPTO_RS11420 | -
R04254 | CoA + poly(3-hydroxybutyrate) <-> (R)-3-hydroxybutanoyl-CoA(4-) | intracellular | 2.3.1.- | phaC | -

Subsystem: Butanoate metabolism